One subsystem of Generated by homology with MetaCyc database (JunGeng/Microbiota-D3), a genome-scale metabolic model of Roseburia inulinivorans DSM 16841: 4 reactions and 5 genes.

1. D-mannonate oxidoreductase;D-mannonate dehydrogenase, EC 1.1.1.57
   D-mannonate + NAD+ <=> (2S,3S,4S)-2,3,4,6-tetrahydroxy-5-oxohexanoate + NADH + H+  (system)
   Genes: LK408_RS14000
   Rhea 15732; KEGG R02454

2. D-mannonate dehydratase, EC 4.2.1.8
   D-mannonate => 2-dehydro-3-deoxy-D-gluconate + H2O  (system)
   Genes: uxuA
   Rhea 20098; KEGG R05606

3. 2-keto-3-deoxygluconate kinase;2-dehydro-3-deoxygluconokinase;2-keto-3-deoxy-gluconate kinase;2-dehydro-3-deoxy-D-gluconate kinase;2-dehydro-3-deoxygluconate kinase, EC 2.7.1.178, 2.7.1.45
   2-dehydro-3-deoxy-D-gluconate + ATP => 2-dehydro-3-deoxy-D-gluconate 6-phosphate + ADP + H+  (system)
   Genes: LK408_RS00870 or LK408_RS00865
   Rhea 14798; KEGG R01541

4. 2-dehydro-3-deoxy-D-gluconate-6-phosphate aldolase;2-keto-3-deoxygluconate 6-phosphate aldolase;2-dehydro-3-deoxy-phosphogluconate aldolase;2-dehydro-3-deoxy-D-gluconate-6-phosphate D-glyceraldehyde-3-phosphate-lyase (pyruvate-forming), EC 4.1.2.55, 4.1.2.14
   2-dehydro-3-deoxy-D-gluconate 6-phosphate => D-glyceraldehyde 3-phosphate + pyruvate  (system)
   Genes: LK408_RS11815
   Rhea 17090; KEGG R05605

Subsystem: D-fructuronate degradation